One subsystem of Skeletal Muscle ['T1(81446)'] (ACabbia/tissueModels-distance), a genome-scale metabolic model of an organism or community that the file does not name: 6 reactions and 16 genes.
The model file names no subsystems; reactions are grouped by the subsystem or pathway that their identifiers have in BiGG, VMH, KEGG or MetaCyc, so a group may be only a fragment of its pathway.

1. 2-Hydroxybutyrate:NAD+ oxidoreductase, EC 1.1.1.27
   2-hydroxybutyric acid + NAD(1-) ⇌ 2-oxobutanoate + H+ + NADH(2-)  (cytoplasm)
   Genes: HGNC:21481 or HGNC:28335 or HGNC:30866 or (HGNC:6535 and HGNC:6541) or HGNC:6535 or HGNC:6541 or HGNC:6544

2. Acetoacetyl-CoA:acetate CoA-transferase, EC 6.2.1.16
   acetoacetate + ATP(4-) + coenzyme A(4-) → acetoacetyl-CoA(4-) + AMP(2-) + diphosphate(3-)  (cytoplasm)
   Genes: HGNC:21298

3. acetyl-CoA synthase (propionate), EC 6.2.1.17
   ATP(4-) + coenzyme A(4-) + propionate → AMP(2-) + propionyl-CoA(4-) + diphosphate(3-)  (cytoplasm)
   Genes: HGNC:15814 or HGNC:21298

4. Propanoyl-CoA:FAD 2,3-oxidoreductase, mitochondrial, EC 1.3.8.7
   FAD + propionyl-CoA(4-) → FADH2(2-) + acryloyl-CoA(4-)  (mitochondrion)
   Genes: HGNC:21497 or HGNC:21597 or HGNC:30211 or HGNC:87 or HGNC:89 or HGNC:90 or HGNC:91

5. 3-hydroxypropanoate:NAD+ oxidoreductase beta-Alanine metabolism / Propanoate metabolism EC:1.1.1.59
   3-hydroxypropionate + NAD(1-) → H+ + 3-oxopropanoate + NADH(2-)  (mitochondrion)

6. methylmalonate-semialdehyde dehydrogenase (malonic semialdehyde), mitochondrial, EC 1.2.1, 1.2.1.18, 1.2.1.27
   coenzyme A(4-) + 3-oxopropanoate + NAD(1-) → acetyl-CoA(4-) + CO2 + NADH(2-)  (mitochondrion)
   Genes: HGNC:7179

Genes: HGNC:21481, HGNC:28335, HGNC:30866, HGNC:6535, HGNC:6541, HGNC:6544, HGNC:21298, HGNC:15814, HGNC:7179, HGNC:21497, HGNC:21597, HGNC:30211, HGNC:87, HGNC:89, HGNC:90, HGNC:91

Subsystem: Propanoate metabolism